Glycine and Serine Metabolism in an organism or community that the file does not name
Subsystem of SRR9275062.asm1 (Gibbons-Lab/2021_microbiome_course_data), a genome-scale metabolic model of an organism or community that the file does not name. It holds 13 reactions and 17 genes.
The model file names no subsystems; reactions are grouped by the subsystem or pathway that their identifiers have in BiGG, VMH, KEGG or MetaCyc, so a group may be only a fragment of its pathway.

1. (S)-alpha-hydroxyglutarate dehydrogenase, EC 1.1.1.272, 1.1.1.399
   (S)-2-Hydroxyglutarate + NAD+ <=> 2-Oxoglutarate + H+ + NADH  (cytosol)
   Genes: k141_70_65
   MetaNetX MNXR95630

2. D-serine dehydrogenase
   NADP+ + D-Serine <=> 2-Aminomalonate semialdehyde + H+ + NADPH  (cytosol)
   Genes: k141_6_6
   Rhea 30107, 30108; MetaNetX MNXR97797

3. L-serine dehydrogenase, EC 1.1.1.276
   NADP+ + L-Serine <=> 2-Aminomalonate semialdehyde + H+ + NADPH  (cytosol)
   Genes: k141_6_6
   Rhea 21596, 21597; KEGG R06126; MetaNetX MNXR101242

4. Glycerate kinase, EC 2.7.1.165, 2.7.1.31
   ATP + (R)-Glycerate => D-Glycerate 2-phosphate + ADP + H+  (cytosol)
   Genes: k141_65_18
   Rhea 27377, 27378; KEGG R08572; MetaNetX MNXR100329

5. Homoserine dehydrogenase  NADH   irreversible, EC 1.1.1.3
   L-Aspartate 4-semialdehyde + H+ + NADH => L-Homoserine + NAD+  (cytosol)
   Genes: k141_0_42
   Rhea 15757, 15758; KEGG R01773; MetaNetX MNXR100735

6. Phosphoglycerate dehydrogenase, EC 1.1.1.95
   3-Phospho-D-glycerate + NAD+ => 3-Phosphohydroxypyruvate + H+ + NADH  (cytosol)
   Genes: k141_104_176 or k141_21_14 or k141_6_19 or k141_70_65
   Rhea 12641, 12642; KEGG R01513; MetaNetX MNXR102527

7. Phosphoserine transaminase, EC 2.6.1.52
   3-Phosphohydroxypyruvate + L-Glutamate => 2-Oxoglutarate + O-Phospho-L-serine  (cytosol)
   Genes: k141_21_13 or k141_44_53
   Rhea 14329, 14330; KEGG R04173; MetaNetX MNXR103225

8. Phosphoserine phosphatase (L-serine), EC 3.1.3.3
   H2O + O-Phospho-L-serine => Phosphate + L-Serine  (cytosol)
   Genes: k141_101_21
   Rhea 21208, 21209; KEGG R00582; MetaNetX MNXR103260

9. Glycine hydroxymethyltransferase, reversible, EC 2.1.2.1
   L-Serine + 5,6,7,8-Tetrahydrofolate <=> Glycine + H2O + 5,10-Methylenetetrahydrofolate  (cytosol)
   Genes: k141_21_113
   Rhea 15481, 15482; KEGG R00945; MetaNetX MNXR100142

10. Glycine C-acetyltransferase, EC 2.3.1.29, 2.3.1.37
   Acetyl-CoA + Glycine <=> L-2-Amino-3-oxobutanoate + CoA  (cytosol)
   Genes: k141_104_102
   Rhea 20736, 20737; KEGG R00371; MetaNetX MNXR100313

11. L-serine deaminase, EC 4.3.1.15, 4.3.1.17, 4.3.1.19
   L-Serine => Ammonium + Pyruvate  (cytosol)
   Genes: k141_70_48 or k141_86_180
   Rhea 19169, 19170; KEGG R00220, R00223; MetaNetX MNXR104339

12. D-serine deaminase, EC 4.3.1.18
   D-Serine => Ammonium + Pyruvate  (cytosol)
   Genes: k141_86_180
   Rhea 13977, 13978; KEGG R00221; MetaNetX MNXR104338

13. L-threonine dehydrogenase, EC 1.1.1.103
   NAD+ + L-Threonine => L-2-Amino-3-oxobutanoate + H+ + NADH  (cytosol)
   Genes: k141_104_103 or k141_49_69 or k141_71_12
   Rhea 13161, 13162; KEGG R01465; MetaNetX MNXR103402